Pathway: C5-Branched dibasic acid metabolism - Corynebacterium glutamicum AR1
KEGG pathway cgq00660
Organism: Corynebacterium glutamicum AR1 (Prokaryotes > Bacteria > Actinomycetota > Corynebacterium)
Genes are placed on KEGG's reference pathway by orthology. The organism may not use every step.
Only part of this genome's gene assignments is listed here.
Class: Metabolism > Carbohydrate metabolism

Isoleucine biosynthesis, pyruvate => 2-oxobutanoate (module M00535, partly present):
Step 1: Pyruvate => (R)-2-Methylmalate. Reaction R07399.
Step 2: (R)-2-Methylmalate <=> 2-Methylmaleate. (R)-2-Methylmalate <=> 2-Methylmaleate + H2O (R03896, EC 4.2.1.35). Catalysed by 3-isopropylmalate/(R)-2-methylmalate dehydratase large subunit: CGLAR1_06945; 3-isopropylmalate/(R)-2-methylmalate dehydratase small subunit: CGLAR1_06950.
Step 3: 2-Methylmaleate <=> D-erythro-3-Methylmalate. 2-Methylmaleate + H2O <=> D-erythro-3-Methylmalate (R03898, EC 4.2.1.35). Catalysed by 3-isopropylmalate/(R)-2-methylmalate dehydratase large subunit: CGLAR1_06945; 3-isopropylmalate/(R)-2-methylmalate dehydratase small subunit: CGLAR1_06950.
Step 4: D-erythro-3-Methylmalate <=> 2-Oxobutanoate. 2-Oxobutanoate + CO2 + NADH + H+ <=> D-erythro-3-Methylmalate + NAD+ (R00994, EC 1.1.1.85). Catalysed by 3-isopropylmalate dehydrogenase: CGLAR1_06775.

Further reactions:
  Pyruvate => (S)-2-Acetolactate. (S)-2-Acetolactate + CO2 <=> 2 Pyruvate (R00226, EC 2.2.1.6). Catalysed by acetolactate synthase I/II/III large subunit: CGLAR1_06715; acetolactate synthase I/III small subunit: CGLAR1_06720.
  Itaconate <=> Itaconyl-CoA. ATP + Itaconate + CoA <=> ADP + Orthophosphate + Itaconyl-CoA (R02404, EC 6.2.1.5). Catalysed by succinyl-CoA synthetase alpha subunit: CGLAR1_12185; succinyl-CoA synthetase beta subunit: CGLAR1_12190.
